Oscillatoria-nigro-viridis (paromita98/RECONSTRUCTION-OF-GENOME-SCALE-METABOLIC-MODEL): S-adenosyl-L-methionine cycle II
Organism: an organism or community that the file does not name
4 reactions and 2 genes.

- Homocysteine + 5-Methyltetrahydropteroyltri-L-glutamate => L-Methionine + Tetrahydropteroyltri-L-glutamate in the cytosol. 5-Methyltetrahydropteroyltri-L-glutamate:L-homocysteine S-methyltransferase (EC 2.1.1.14), no gene assigned.
- H2O + ATP + L-Methionine => PPi + Phosphate + H+ + S-Adenosyl-L-methionine in the cytosol. ATP:L-methionine S-adenosyltransferase (EC 2.5.1.6, 2.4.2.13), encoded by NC_019729_1_2570264_2571493.
- 5-Methyltetrahydropteroyltri-L-glutamate + Selenohomocysteine <=> Tetrahydropteroyltri-L-glutamate + Selenomethionine in the cytosol. 5-methyltetrahydropteroyltri-L-glutamate:L-selenohomocysteine Se-methyltransferase (EC 2.1.1.13), encoded by NC_019729_1_310963_307292.
- H2O + ATP + Selenomethionine => PPi + Phosphate + H+ + Se-Adenosylselenomethionine in the cytosol. ATP:L-selenomethione S-adenosyltransferase (EC 2.5.1.6, 2.4.2.13), encoded by NC_019729_1_2570264_2571493.